Cardiolipin synthase (gene CRLS1, UniProt Q9UJA2, HMDBP03379, locus 20p13-p12.3); also called CLS, Protein GCD10 homolog (part 21 of 79)

Organism: Homo sapiens

Pathways:
Cardiolipin Biosynthesis CL(a-13:0/a-21:0/i-14:0/i-14:0) (SMP44763); Cardiolipin Biosynthesis CL(a-13:0/a-21:0/i-14:0/i-15:0) (SMP44764); Cardiolipin Biosynthesis CL(a-13:0/a-21:0/i-14:0/i-16:0) (SMP44765); Cardiolipin Biosynthesis CL(a-13:0/a-21:0/i-14:0/i-17:0) (SMP44766); Cardiolipin Biosynthesis CL(a-13:0/a-21:0/i-14:0/i-18:0) (SMP44767); Cardiolipin Biosynthesis CL(a-13:0/a-21:0/i-14:0/i-19:0) (SMP44768); Cardiolipin Biosynthesis CL(a-13:0/a-21:0/i-14:0/i-20:0) (SMP44769); Cardiolipin Biosynthesis CL(a-13:0/a-21:0/i-14:0/i-21:0) (SMP44770); Cardiolipin Biosynthesis CL(a-13:0/a-21:0/i-14:0/i-22:0) (SMP44771); Cardiolipin Biosynthesis CL(a-13:0/a-21:0/i-14:0/i-24:0) (SMP44772); Cardiolipin Biosynthesis CL(a-13:0/a-21:0/i-15:0/18:2(9Z,11Z)) (SMP44773); Cardiolipin Biosynthesis CL(a-13:0/a-21:0/i-15:0/a-13:0) (SMP44774); Cardiolipin Biosynthesis CL(a-13:0/a-21:0/i-15:0/a-15:0) (SMP44775); Cardiolipin Biosynthesis CL(a-13:0/a-21:0/i-15:0/a-17:0) (SMP44776); Cardiolipin Biosynthesis CL(a-13:0/a-21:0/i-15:0/a-21:0) (SMP44777); Cardiolipin Biosynthesis CL(a-13:0/a-21:0/i-15:0/a-25:0) (SMP44778); Cardiolipin Biosynthesis CL(a-13:0/a-21:0/i-15:0/i-12:0) (SMP44779); Cardiolipin Biosynthesis CL(a-13:0/a-21:0/i-15:0/i-13:0) (SMP44780); Cardiolipin Biosynthesis CL(a-13:0/a-21:0/i-15:0/i-14:0) (SMP44781); Cardiolipin Biosynthesis CL(a-13:0/a-21:0/i-15:0/i-15:0) (SMP44782); Cardiolipin Biosynthesis CL(a-13:0/a-21:0/i-15:0/i-16:0) (SMP44783); Cardiolipin Biosynthesis CL(a-13:0/a-21:0/i-15:0/i-17:0) (SMP44784); Cardiolipin Biosynthesis CL(a-13:0/a-21:0/i-15:0/i-18:0) (SMP44785); Cardiolipin Biosynthesis CL(a-13:0/a-21:0/i-15:0/i-19:0) (SMP44786); Cardiolipin Biosynthesis CL(a-13:0/a-21:0/i-15:0/i-20:0) (SMP44787); Cardiolipin Biosynthesis CL(a-13:0/a-21:0/i-15:0/i-21:0) (SMP44788); Cardiolipin Biosynthesis CL(a-13:0/a-21:0/i-15:0/i-22:0) (SMP44789); Cardiolipin Biosynthesis CL(a-13:0/a-21:0/i-15:0/i-24:0) (SMP44790); Cardiolipin Biosynthesis CL(a-13:0/a-21:0/i-16:0/18:2(9Z,11Z)) (SMP44791); Cardiolipin Biosynthesis CL(a-13:0/a-21:0/i-16:0/a-13:0) (SMP44792); Cardiolipin Biosynthesis CL(a-13:0/a-21:0/i-16:0/a-15:0) (SMP44793); Cardiolipin Biosynthesis CL(a-13:0/a-21:0/i-16:0/a-17:0) (SMP44794); Cardiolipin Biosynthesis CL(a-13:0/a-21:0/i-16:0/a-21:0) (SMP44795); Cardiolipin Biosynthesis CL(a-13:0/a-21:0/i-16:0/a-25:0) (SMP44796); Cardiolipin Biosynthesis CL(a-13:0/a-21:0/i-16:0/i-12:0) (SMP44797); Cardiolipin Biosynthesis CL(a-13:0/a-21:0/i-16:0/i-13:0) (SMP44798); Cardiolipin Biosynthesis CL(a-13:0/a-21:0/i-16:0/i-14:0) (SMP44799); Cardiolipin Biosynthesis CL(a-13:0/a-21:0/i-16:0/i-15:0) (SMP44800); Cardiolipin Biosynthesis CL(a-13:0/a-21:0/i-16:0/i-16:0) (SMP44801); Cardiolipin Biosynthesis CL(a-13:0/a-21:0/i-16:0/i-17:0) (SMP44802); Cardiolipin Biosynthesis CL(a-13:0/a-21:0/i-16:0/i-18:0) (SMP44803); Cardiolipin Biosynthesis CL(a-13:0/a-21:0/i-16:0/i-19:0) (SMP44804); Cardiolipin Biosynthesis CL(a-13:0/a-21:0/i-16:0/i-20:0) (SMP44805); Cardiolipin Biosynthesis CL(a-13:0/a-21:0/i-16:0/i-21:0) (SMP44806); Cardiolipin Biosynthesis CL(a-13:0/a-21:0/i-16:0/i-22:0) (SMP44807); Cardiolipin Biosynthesis CL(a-13:0/a-21:0/i-16:0/i-24:0) (SMP44808); Cardiolipin Biosynthesis CL(a-13:0/a-21:0/i-17:0/18:2(9Z,11Z)) (SMP44809); Cardiolipin Biosynthesis CL(a-13:0/a-21:0/i-17:0/a-13:0) (SMP44810); Cardiolipin Biosynthesis CL(a-13:0/a-21:0/i-17:0/a-15:0) (SMP44811); Cardiolipin Biosynthesis CL(a-13:0/a-21:0/i-17:0/a-17:0) (SMP44812); Cardiolipin Biosynthesis CL(a-13:0/a-21:0/i-17:0/a-21:0) (SMP44813); Cardiolipin Biosynthesis CL(a-13:0/a-21:0/i-17:0/a-25:0) (SMP44814); Cardiolipin Biosynthesis CL(a-13:0/a-21:0/i-17:0/i-12:0) (SMP44815); Cardiolipin Biosynthesis CL(a-13:0/a-21:0/i-17:0/i-13:0) (SMP44816); Cardiolipin Biosynthesis CL(a-13:0/a-21:0/i-17:0/i-14:0) (SMP44817); Cardiolipin Biosynthesis CL(a-13:0/a-21:0/i-17:0/i-15:0) (SMP44818); Cardiolipin Biosynthesis CL(a-13:0/a-21:0/i-17:0/i-16:0) (SMP44819); Cardiolipin Biosynthesis CL(a-13:0/a-21:0/i-17:0/i-17:0) (SMP44820); Cardiolipin Biosynthesis CL(a-13:0/a-21:0/i-17:0/i-18:0) (SMP44821); Cardiolipin Biosynthesis CL(a-13:0/a-21:0/i-17:0/i-19:0) (SMP44822); Cardiolipin Biosynthesis CL(a-13:0/a-21:0/i-17:0/i-20:0) (SMP44823); Cardiolipin Biosynthesis CL(a-13:0/a-21:0/i-17:0/i-21:0) (SMP44824); Cardiolipin Biosynthesis CL(a-13:0/a-21:0/i-17:0/i-22:0) (SMP44825); Cardiolipin Biosynthesis CL(a-13:0/a-21:0/i-17:0/i-24:0) (SMP44826); Cardiolipin Biosynthesis CL(a-13:0/a-21:0/i-18:0/18:2(9Z,11Z)) (SMP44827); Cardiolipin Biosynthesis CL(a-13:0/a-21:0/i-18:0/a-13:0) (SMP44828); Cardiolipin Biosynthesis CL(a-13:0/a-21:0/i-18:0/a-15:0) (SMP44829); Cardiolipin Biosynthesis CL(a-13:0/a-21:0/i-18:0/a-17:0) (SMP44830); Cardiolipin Biosynthesis CL(a-13:0/a-21:0/i-18:0/a-21:0) (SMP44831); Cardiolipin Biosynthesis CL(a-13:0/a-21:0/i-18:0/a-25:0) (SMP44832); Cardiolipin Biosynthesis CL(a-13:0/a-21:0/i-18:0/i-12:0) (SMP44833); Cardiolipin Biosynthesis CL(a-13:0/a-21:0/i-18:0/i-13:0) (SMP44834); Cardiolipin Biosynthesis CL(a-13:0/a-21:0/i-18:0/i-14:0) (SMP44835); Cardiolipin Biosynthesis CL(a-13:0/a-21:0/i-18:0/i-15:0) (SMP44836); Cardiolipin Biosynthesis CL(a-13:0/a-21:0/i-18:0/i-16:0) (SMP44837); Cardiolipin Biosynthesis CL(a-13:0/a-21:0/i-18:0/i-17:0) (SMP44838); Cardiolipin Biosynthesis CL(a-13:0/a-21:0/i-18:0/i-18:0) (SMP44839); Cardiolipin Biosynthesis CL(a-13:0/a-21:0/i-18:0/i-19:0) (SMP44840); Cardiolipin Biosynthesis CL(a-13:0/a-21:0/i-18:0/i-20:0) (SMP44841); Cardiolipin Biosynthesis CL(a-13:0/a-21:0/i-18:0/i-21:0) (SMP44842); Cardiolipin Biosynthesis CL(a-13:0/a-21:0/i-18:0/i-22:0) (SMP44843); Cardiolipin Biosynthesis CL(a-13:0/a-21:0/i-18:0/i-24:0) (SMP44844); Cardiolipin Biosynthesis CL(a-13:0/a-21:0/i-19:0/18:2(9Z,11Z)) (SMP44845); Cardiolipin Biosynthesis CL(a-13:0/a-21:0/i-19:0/a-13:0) (SMP44846); Cardiolipin Biosynthesis CL(a-13:0/a-21:0/i-19:0/a-15:0) (SMP44847); Cardiolipin Biosynthesis CL(a-13:0/a-21:0/i-19:0/a-17:0) (SMP44848); Cardiolipin Biosynthesis CL(a-13:0/a-21:0/i-19:0/a-21:0) (SMP44849); Cardiolipin Biosynthesis CL(a-13:0/a-21:0/i-19:0/a-25:0) (SMP44850); Cardiolipin Biosynthesis CL(a-13:0/a-21:0/i-19:0/i-12:0) (SMP44851); Cardiolipin Biosynthesis CL(a-13:0/a-21:0/i-19:0/i-13:0) (SMP44852); Cardiolipin Biosynthesis CL(a-13:0/a-21:0/i-19:0/i-14:0) (SMP44853); Cardiolipin Biosynthesis CL(a-13:0/a-21:0/i-19:0/i-15:0) (SMP44854); Cardiolipin Biosynthesis CL(a-13:0/a-21:0/i-19:0/i-16:0) (SMP44855); Cardiolipin Biosynthesis CL(a-13:0/a-21:0/i-19:0/i-17:0) (SMP44856); Cardiolipin Biosynthesis CL(a-13:0/a-21:0/i-19:0/i-18:0) (SMP44857); Cardiolipin Biosynthesis CL(a-13:0/a-21:0/i-19:0/i-19:0) (SMP44858); Cardiolipin Biosynthesis CL(a-13:0/a-21:0/i-19:0/i-20:0) (SMP44859); Cardiolipin Biosynthesis CL(a-13:0/a-21:0/i-19:0/i-21:0) (SMP44860); Cardiolipin Biosynthesis CL(a-13:0/a-21:0/i-19:0/i-22:0) (SMP44861); Cardiolipin Biosynthesis CL(a-13:0/a-21:0/i-19:0/i-24:0) (SMP44862); Cardiolipin Biosynthesis CL(a-13:0/a-21:0/i-20:0/18:2(9Z,11Z)) (SMP44863); Cardiolipin Biosynthesis CL(a-13:0/a-21:0/i-20:0/a-13:0) (SMP44864); Cardiolipin Biosynthesis CL(a-13:0/a-21:0/i-20:0/a-15:0) (SMP44865); Cardiolipin Biosynthesis CL(a-13:0/a-21:0/i-20:0/a-17:0) (SMP44866); Cardiolipin Biosynthesis CL(a-13:0/a-21:0/i-20:0/a-21:0) (SMP44867); Cardiolipin Biosynthesis CL(a-13:0/a-21:0/i-20:0/a-25:0) (SMP44868); Cardiolipin Biosynthesis CL(a-13:0/a-21:0/i-20:0/i-12:0) (SMP44869); Cardiolipin Biosynthesis CL(a-13:0/a-21:0/i-20:0/i-13:0) (SMP44870); Cardiolipin Biosynthesis CL(a-13:0/a-21:0/i-20:0/i-14:0) (SMP44871); Cardiolipin Biosynthesis CL(a-13:0/a-21:0/i-20:0/i-15:0) (SMP44872); Cardiolipin Biosynthesis CL(a-13:0/a-21:0/i-20:0/i-16:0) (SMP44873); Cardiolipin Biosynthesis CL(a-13:0/a-21:0/i-20:0/i-17:0) (SMP44874); Cardiolipin Biosynthesis CL(a-13:0/a-21:0/i-20:0/i-18:0) (SMP44875); Cardiolipin Biosynthesis CL(a-13:0/a-21:0/i-20:0/i-19:0) (SMP44876); Cardiolipin Biosynthesis CL(a-13:0/a-21:0/i-20:0/i-20:0) (SMP44877); Cardiolipin Biosynthesis CL(a-13:0/a-21:0/i-20:0/i-21:0) (SMP44878); Cardiolipin Biosynthesis CL(a-13:0/a-21:0/i-20:0/i-22:0) (SMP44879); Cardiolipin Biosynthesis CL(a-13:0/a-21:0/i-20:0/i-24:0) (SMP44880); Cardiolipin Biosynthesis CL(a-13:0/a-21:0/i-21:0/18:2(9Z,11Z)) (SMP44881); Cardiolipin Biosynthesis CL(a-13:0/a-21:0/i-21:0/a-13:0) (SMP44882); Cardiolipin Biosynthesis CL(a-13:0/a-21:0/i-21:0/a-15:0) (SMP44883); Cardiolipin Biosynthesis CL(a-13:0/a-21:0/i-21:0/a-17:0) (SMP44884); Cardiolipin Biosynthesis CL(a-13:0/a-21:0/i-21:0/a-21:0) (SMP44885); Cardiolipin Biosynthesis CL(a-13:0/a-21:0/i-21:0/a-25:0) (SMP44886); Cardiolipin Biosynthesis CL(a-13:0/a-21:0/i-21:0/i-12:0) (SMP44887); Cardiolipin Biosynthesis CL(a-13:0/a-21:0/i-21:0/i-13:0) (SMP44888); Cardiolipin Biosynthesis CL(a-13:0/a-21:0/i-21:0/i-14:0) (SMP44889); Cardiolipin Biosynthesis CL(a-13:0/a-21:0/i-21:0/i-15:0) (SMP44890); Cardiolipin Biosynthesis CL(a-13:0/a-21:0/i-21:0/i-16:0) (SMP44891); Cardiolipin Biosynthesis CL(a-13:0/a-21:0/i-21:0/i-17:0) (SMP44892); Cardiolipin Biosynthesis CL(a-13:0/a-21:0/i-21:0/i-18:0) (SMP44893); Cardiolipin Biosynthesis CL(a-13:0/a-21:0/i-21:0/i-19:0) (SMP44894); Cardiolipin Biosynthesis CL(a-13:0/a-21:0/i-21:0/i-20:0) (SMP44895); Cardiolipin Biosynthesis CL(a-13:0/a-21:0/i-21:0/i-21:0) (SMP44896); Cardiolipin Biosynthesis CL(a-13:0/a-21:0/i-21:0/i-22:0) (SMP44897); Cardiolipin Biosynthesis CL(a-13:0/a-21:0/i-21:0/i-24:0) (SMP44898); Cardiolipin Biosynthesis CL(a-13:0/a-21:0/i-22:0/18:2(9Z,11Z)) (SMP44899); Cardiolipin Biosynthesis CL(a-13:0/a-21:0/i-22:0/a-13:0) (SMP44900); Cardiolipin Biosynthesis CL(a-13:0/a-21:0/i-22:0/a-15:0) (SMP44901); Cardiolipin Biosynthesis CL(a-13:0/a-21:0/i-22:0/a-17:0) (SMP44902); Cardiolipin Biosynthesis CL(a-13:0/a-21:0/i-22:0/a-25:0) (SMP44903); Cardiolipin Biosynthesis CL(a-13:0/a-21:0/i-22:0/i-12:0) (SMP44904); Cardiolipin Biosynthesis CL(a-13:0/a-21:0/i-22:0/i-13:0) (SMP44905); Cardiolipin Biosynthesis CL(a-13:0/a-21:0/i-22:0/i-14:0) (SMP44906); Cardiolipin Biosynthesis CL(a-13:0/a-21:0/i-22:0/i-15:0) (SMP44907); Cardiolipin Biosynthesis CL(a-13:0/a-21:0/i-22:0/i-16:0) (SMP44908); Cardiolipin Biosynthesis CL(a-13:0/a-21:0/i-22:0/i-17:0) (SMP44909); Cardiolipin Biosynthesis CL(a-13:0/a-21:0/i-22:0/i-18:0) (SMP44910); Cardiolipin Biosynthesis CL(a-13:0/a-21:0/i-22:0/i-19:0) (SMP44911); Cardiolipin Biosynthesis CL(a-13:0/a-21:0/i-22:0/i-20:0) (SMP44912); Cardiolipin Biosynthesis CL(a-13:0/a-21:0/i-22:0/i-21:0) (SMP44913); Cardiolipin Biosynthesis CL(a-13:0/a-21:0/i-22:0/i-22:0) (SMP44914); Cardiolipin Biosynthesis CL(a-13:0/a-21:0/i-22:0/i-24:0) (SMP44915); Cardiolipin Biosynthesis CL(a-13:0/a-21:0/i-24:0/18:2(9Z,11Z)) (SMP44916); Cardiolipin Biosynthesis CL(a-13:0/a-21:0/i-24:0/a-13:0) (SMP44917); Cardiolipin Biosynthesis CL(a-13:0/a-21:0/i-24:0/a-15:0) (SMP44918); Cardiolipin Biosynthesis CL(a-13:0/a-21:0/i-24:0/a-17:0) (SMP44919); Cardiolipin Biosynthesis CL(a-13:0/a-21:0/i-24:0/a-21:0) (SMP44920); Cardiolipin Biosynthesis CL(a-13:0/a-21:0/i-24:0/a-25:0) (SMP44921); Cardiolipin Biosynthesis CL(a-13:0/a-21:0/i-24:0/i-12:0) (SMP44922); Cardiolipin Biosynthesis CL(a-13:0/a-21:0/i-24:0/i-13:0) (SMP44923); Cardiolipin Biosynthesis CL(a-13:0/a-21:0/i-24:0/i-14:0) (SMP44924); Cardiolipin Biosynthesis CL(a-13:0/a-21:0/i-24:0/i-15:0) (SMP44925); Cardiolipin Biosynthesis CL(a-13:0/a-21:0/i-24:0/i-16:0) (SMP44926); Cardiolipin Biosynthesis CL(a-13:0/a-21:0/i-24:0/i-17:0) (SMP44927); Cardiolipin Biosynthesis CL(a-13:0/a-21:0/i-24:0/i-18:0) (SMP44928); Cardiolipin Biosynthesis CL(a-13:0/a-21:0/i-24:0/i-19:0) (SMP44929); Cardiolipin Biosynthesis CL(a-13:0/a-21:0/i-24:0/i-20:0) (SMP44930); Cardiolipin Biosynthesis CL(a-13:0/a-21:0/i-24:0/i-21:0) (SMP44931); Cardiolipin Biosynthesis CL(a-13:0/a-21:0/i-24:0/i-22:0) (SMP44932); Cardiolipin Biosynthesis CL(a-13:0/a-21:0/i-24:0/i-24:0) (SMP44933); Cardiolipin Biosynthesis CL(a-13:0/a-25:0/18:2(9Z,11Z)/18:2(9Z,11Z)) (SMP44934); Cardiolipin Biosynthesis CL(a-13:0/a-25:0/18:2(9Z,11Z)/a-13:0) (SMP44935); Cardiolipin Biosynthesis CL(a-13:0/a-25:0/18:2(9Z,11Z)/a-15:0) (SMP44936); Cardiolipin Biosynthesis CL(a-13:0/a-25:0/18:2(9Z,11Z)/a-17:0) (SMP44937); Cardiolipin Biosynthesis CL(a-13:0/a-25:0/18:2(9Z,11Z)/a-21:0) (SMP44938); Cardiolipin Biosynthesis CL(a-13:0/a-25:0/18:2(9Z,11Z)/a-25:0) (SMP44939); Cardiolipin Biosynthesis CL(a-13:0/a-25:0/18:2(9Z,11Z)/i-12:0) (SMP44940); Cardiolipin Biosynthesis CL(a-13:0/a-25:0/18:2(9Z,11Z)/i-13:0) (SMP44941); Cardiolipin Biosynthesis CL(a-13:0/a-25:0/18:2(9Z,11Z)/i-14:0) (SMP44942); Cardiolipin Biosynthesis CL(a-13:0/a-25:0/18:2(9Z,11Z)/i-15:0) (SMP44943); Cardiolipin Biosynthesis CL(a-13:0/a-25:0/18:2(9Z,11Z)/i-16:0) (SMP44944); Cardiolipin Biosynthesis CL(a-13:0/a-25:0/18:2(9Z,11Z)/i-17:0) (SMP44945); Cardiolipin Biosynthesis CL(a-13:0/a-25:0/18:2(9Z,11Z)/i-18:0) (SMP44946); Cardiolipin Biosynthesis CL(a-13:0/a-25:0/18:2(9Z,11Z)/i-19:0) (SMP44947); Cardiolipin Biosynthesis CL(a-13:0/a-25:0/18:2(9Z,11Z)/i-20:0) (SMP44948); Cardiolipin Biosynthesis CL(a-13:0/a-25:0/18:2(9Z,11Z)/i-21:0) (SMP44949); Cardiolipin Biosynthesis CL(a-13:0/a-25:0/18:2(9Z,11Z)/i-22:0) (SMP44950); Cardiolipin Biosynthesis CL(a-13:0/a-25:0/18:2(9Z,11Z)/i-24:0) (SMP44951); Cardiolipin Biosynthesis CL(a-13:0/a-25:0/a-13:0/18:2(9Z,11Z)) (SMP44952); Cardiolipin Biosynthesis CL(a-13:0/a-25:0/a-13:0/a-13:0) (SMP44953); Cardiolipin Biosynthesis CL(a-13:0/a-25:0/a-13:0/a-15:0) (SMP44954); Cardiolipin Biosynthesis CL(a-13:0/a-25:0/a-13:0/a-17:0) (SMP44955); Cardiolipin Biosynthesis CL(a-13:0/a-25:0/a-13:0/a-21:0) (SMP44956); Cardiolipin Biosynthesis CL(a-13:0/a-25:0/a-13:0/a-25:0) (SMP44957); Cardiolipin Biosynthesis CL(a-13:0/a-25:0/a-13:0/i-12:0) (SMP44958); Cardiolipin Biosynthesis CL(a-13:0/a-25:0/a-13:0/i-13:0) (SMP44959); Cardiolipin Biosynthesis CL(a-13:0/a-25:0/a-13:0/i-14:0) (SMP44960); Cardiolipin Biosynthesis CL(a-13:0/a-25:0/a-13:0/i-15:0) (SMP44961); Cardiolipin Biosynthesis CL(a-13:0/a-25:0/a-13:0/i-16:0) (SMP44962); Cardiolipin Biosynthesis CL(a-13:0/a-25:0/a-13:0/i-17:0) (SMP44963); Cardiolipin Biosynthesis CL(a-13:0/a-25:0/a-13:0/i-18:0) (SMP44964); Cardiolipin Biosynthesis CL(a-13:0/a-25:0/a-13:0/i-19:0) (SMP44965); Cardiolipin Biosynthesis CL(a-13:0/a-25:0/a-13:0/i-20:0) (SMP44966); Cardiolipin Biosynthesis CL(a-13:0/a-25:0/a-13:0/i-21:0) (SMP44967); Cardiolipin Biosynthesis CL(a-13:0/a-25:0/a-13:0/i-22:0) (SMP44968); Cardiolipin Biosynthesis CL(a-13:0/a-25:0/a-13:0/i-24:0) (SMP44969); Cardiolipin Biosynthesis CL(a-13:0/a-25:0/a-15:0/18:2(9Z,11Z)) (SMP44970); Cardiolipin Biosynthesis CL(a-13:0/a-25:0/a-15:0/a-13:0) (SMP44971); Cardiolipin Biosynthesis CL(a-13:0/a-25:0/a-15:0/a-15:0) (SMP44972); Cardiolipin Biosynthesis CL(a-13:0/a-25:0/a-15:0/a-17:0) (SMP44973); Cardiolipin Biosynthesis CL(a-13:0/a-25:0/a-15:0/a-21:0) (SMP44974); Cardiolipin Biosynthesis CL(a-13:0/a-25:0/a-15:0/a-25:0) (SMP44975); Cardiolipin Biosynthesis CL(a-13:0/a-25:0/a-15:0/i-12:0) (SMP44976); Cardiolipin Biosynthesis CL(a-13:0/a-25:0/a-15:0/i-13:0) (SMP44977); Cardiolipin Biosynthesis CL(a-13:0/a-25:0/a-15:0/i-14:0) (SMP44978); Cardiolipin Biosynthesis CL(a-13:0/a-25:0/a-15:0/i-15:0) (SMP44979); Cardiolipin Biosynthesis CL(a-13:0/a-25:0/a-15:0/i-16:0) (SMP44980); Cardiolipin Biosynthesis CL(a-13:0/a-25:0/a-15:0/i-17:0) (SMP44981); Cardiolipin Biosynthesis CL(a-13:0/a-25:0/a-15:0/i-18:0) (SMP44982); Cardiolipin Biosynthesis CL(a-13:0/a-25:0/a-15:0/i-19:0) (SMP44983); Cardiolipin Biosynthesis CL(a-13:0/a-25:0/a-15:0/i-20:0) (SMP44984); Cardiolipin Biosynthesis CL(a-13:0/a-25:0/a-15:0/i-21:0) (SMP44985); Cardiolipin Biosynthesis CL(a-13:0/a-25:0/a-15:0/i-22:0) (SMP44986); Cardiolipin Biosynthesis CL(a-13:0/a-25:0/a-15:0/i-24:0) (SMP44987); Cardiolipin Biosynthesis CL(a-13:0/a-25:0/a-17:0/18:2(9Z,11Z)) (SMP44988); Cardiolipin Biosynthesis CL(a-13:0/a-25:0/a-17:0/a-13:0) (SMP44989); Cardiolipin Biosynthesis CL(a-13:0/a-25:0/a-17:0/a-15:0) (SMP44990); Cardiolipin Biosynthesis CL(a-13:0/a-25:0/a-17:0/a-17:0) (SMP44991); Cardiolipin Biosynthesis CL(a-13:0/a-25:0/a-17:0/a-21:0) (SMP44992); Cardiolipin Biosynthesis CL(a-13:0/a-25:0/a-17:0/a-25:0) (SMP44993); Cardiolipin Biosynthesis CL(a-13:0/a-25:0/a-17:0/i-12:0) (SMP44994); Cardiolipin Biosynthesis CL(a-13:0/a-25:0/a-17:0/i-13:0) (SMP44995); Cardiolipin Biosynthesis CL(a-13:0/a-25:0/a-17:0/i-14:0) (SMP44996); Cardiolipin Biosynthesis CL(a-13:0/a-25:0/a-17:0/i-15:0) (SMP44997); Cardiolipin Biosynthesis CL(a-13:0/a-25:0/a-17:0/i-16:0) (SMP44998); Cardiolipin Biosynthesis CL(a-13:0/a-25:0/a-17:0/i-17:0) (SMP44999); Cardiolipin Biosynthesis CL(a-13:0/a-25:0/a-17:0/i-18:0) (SMP45000); Cardiolipin Biosynthesis CL(a-13:0/a-25:0/a-17:0/i-19:0) (SMP45001); Cardiolipin Biosynthesis CL(a-13:0/a-25:0/a-17:0/i-20:0) (SMP45002); Cardiolipin Biosynthesis CL(a-13:0/a-25:0/a-17:0/i-21:0) (SMP45003); Cardiolipin Biosynthesis CL(a-13:0/a-25:0/a-17:0/i-22:0) (SMP45004); Cardiolipin Biosynthesis CL(a-13:0/a-25:0/a-17:0/i-24:0) (SMP45005); Cardiolipin Biosynthesis CL(a-13:0/a-25:0/a-21:0/18:2(9Z,11Z)) (SMP45006); Cardiolipin Biosynthesis CL(a-13:0/a-25:0/a-21:0/a-13:0) (SMP45007); Cardiolipin Biosynthesis CL(a-13:0/a-25:0/a-21:0/a-15:0) (SMP45008); Cardiolipin Biosynthesis CL(a-13:0/a-25:0/a-21:0/a-17:0) (SMP45009); Cardiolipin Biosynthesis CL(a-13:0/a-25:0/a-21:0/a-21:0) (SMP45010); Cardiolipin Biosynthesis CL(a-13:0/a-25:0/a-21:0/a-25:0) (SMP45011); Cardiolipin Biosynthesis CL(a-13:0/a-25:0/a-21:0/i-12:0) (SMP45012); Cardiolipin Biosynthesis CL(a-13:0/a-25:0/a-21:0/i-13:0) (SMP45013); Cardiolipin Biosynthesis CL(a-13:0/a-25:0/a-21:0/i-14:0) (SMP45014); Cardiolipin Biosynthesis CL(a-13:0/a-25:0/a-21:0/i-15:0) (SMP45015); Cardiolipin Biosynthesis CL(a-13:0/a-25:0/a-21:0/i-16:0) (SMP45016); Cardiolipin Biosynthesis CL(a-13:0/a-25:0/a-21:0/i-17:0) (SMP45017); Cardiolipin Biosynthesis CL(a-13:0/a-25:0/a-21:0/i-18:0) (SMP45018); Cardiolipin Biosynthesis CL(a-13:0/a-25:0/a-21:0/i-19:0) (SMP45019); Cardiolipin Biosynthesis CL(a-13:0/a-25:0/a-21:0/i-20:0) (SMP45020); Cardiolipin Biosynthesis CL(a-13:0/a-25:0/a-21:0/i-21:0) (SMP45021); Cardiolipin Biosynthesis CL(a-13:0/a-25:0/a-21:0/i-22:0) (SMP45022); Cardiolipin Biosynthesis CL(a-13:0/a-25:0/a-21:0/i-24:0) (SMP45023); Cardiolipin Biosynthesis CL(a-13:0/a-25:0/a-25:0/18:2(9Z,11Z)) (SMP45024); Cardiolipin Biosynthesis CL(a-13:0/a-25:0/a-25:0/a-13:0) (SMP45025); Cardiolipin Biosynthesis CL(a-13:0/a-25:0/a-25:0/a-15:0) (SMP45026); Cardiolipin Biosynthesis CL(a-13:0/a-25:0/a-25:0/a-17:0) (SMP45027); Cardiolipin Biosynthesis CL(a-13:0/a-25:0/a-25:0/a-21:0) (SMP45028); Cardiolipin Biosynthesis CL(a-13:0/a-25:0/a-25:0/a-25:0) (SMP45029); Cardiolipin Biosynthesis CL(a-13:0/a-25:0/a-25:0/i-12:0) (SMP45030); Cardiolipin Biosynthesis CL(a-13:0/a-25:0/a-25:0/i-13:0) (SMP45031); Cardiolipin Biosynthesis CL(a-13:0/a-25:0/a-25:0/i-14:0) (SMP45032); Cardiolipin Biosynthesis CL(a-13:0/a-25:0/a-25:0/i-15:0) (SMP45033); Cardiolipin Biosynthesis CL(a-13:0/a-25:0/a-25:0/i-16:0) (SMP45034); Cardiolipin Biosynthesis CL(a-13:0/a-25:0/a-25:0/i-17:0) (SMP45035); Cardiolipin Biosynthesis CL(a-13:0/a-25:0/a-25:0/i-18:0) (SMP45036); Cardiolipin Biosynthesis CL(a-13:0/a-25:0/a-25:0/i-19:0) (SMP45037); Cardiolipin Biosynthesis CL(a-13:0/a-25:0/a-25:0/i-20:0) (SMP45038); Cardiolipin Biosynthesis CL(a-13:0/a-25:0/a-25:0/i-21:0) (SMP45039); Cardiolipin Biosynthesis CL(a-13:0/a-25:0/a-25:0/i-22:0) (SMP45040); Cardiolipin Biosynthesis CL(a-13:0/a-25:0/a-25:0/i-24:0) (SMP45041); Cardiolipin Biosynthesis CL(a-13:0/a-25:0/i-12:0/18:2(9Z,11Z)) (SMP45042); Cardiolipin Biosynthesis CL(a-13:0/a-25:0/i-12:0/a-13:0) (SMP45043); Cardiolipin Biosynthesis CL(a-13:0/a-25:0/i-12:0/a-15:0) (SMP45044); Cardiolipin Biosynthesis CL(a-13:0/a-25:0/i-12:0/a-17:0) (SMP45045); Cardiolipin Biosynthesis CL(a-13:0/a-25:0/i-12:0/a-21:0) (SMP45046); Cardiolipin Biosynthesis CL(a-13:0/a-25:0/i-12:0/a-25:0) (SMP45047); Cardiolipin Biosynthesis CL(a-13:0/a-25:0/i-12:0/i-12:0) (SMP45048); Cardiolipin Biosynthesis CL(a-13:0/a-25:0/i-12:0/i-13:0) (SMP45049); Cardiolipin Biosynthesis CL(a-13:0/a-25:0/i-12:0/i-14:0) (SMP45050); Cardiolipin Biosynthesis CL(a-13:0/a-25:0/i-12:0/i-15:0) (SMP45051); Cardiolipin Biosynthesis CL(a-13:0/a-25:0/i-12:0/i-16:0) (SMP45052); Cardiolipin Biosynthesis CL(a-13:0/a-25:0/i-12:0/i-17:0) (SMP45053); Cardiolipin Biosynthesis CL(a-13:0/a-25:0/i-12:0/i-18:0) (SMP45054); Cardiolipin Biosynthesis CL(a-13:0/a-25:0/i-12:0/i-19:0) (SMP45055); Cardiolipin Biosynthesis CL(a-13:0/a-25:0/i-12:0/i-20:0) (SMP45056); Cardiolipin Biosynthesis CL(a-13:0/a-25:0/i-12:0/i-21:0) (SMP45057); Cardiolipin Biosynthesis CL(a-13:0/a-25:0/i-12:0/i-22:0) (SMP45058); Cardiolipin Biosynthesis CL(a-13:0/a-25:0/i-12:0/i-24:0) (SMP45059); Cardiolipin Biosynthesis CL(a-13:0/a-25:0/i-13:0/18:2(9Z,11Z)) (SMP45060); Cardiolipin Biosynthesis CL(a-13:0/a-25:0/i-13:0/a-13:0) (SMP45061); Cardiolipin Biosynthesis CL(a-13:0/a-25:0/i-13:0/a-15:0) (SMP45062); Cardiolipin Biosynthesis CL(a-13:0/a-25:0/i-13:0/a-17:0) (SMP45063); Cardiolipin Biosynthesis CL(a-13:0/a-25:0/i-13:0/a-21:0) (SMP45064); Cardiolipin Biosynthesis CL(a-13:0/a-25:0/i-13:0/a-25:0) (SMP45065); Cardiolipin Biosynthesis CL(a-13:0/a-25:0/i-13:0/i-12:0) (SMP45066); Cardiolipin Biosynthesis CL(a-13:0/a-25:0/i-13:0/i-13:0) (SMP45067); Cardiolipin Biosynthesis CL(a-13:0/a-25:0/i-13:0/i-14:0) (SMP45068); Cardiolipin Biosynthesis CL(a-13:0/a-25:0/i-13:0/i-15:0) (SMP45069); Cardiolipin Biosynthesis CL(a-13:0/a-25:0/i-13:0/i-16:0) (SMP45070); Cardiolipin Biosynthesis CL(a-13:0/a-25:0/i-13:0/i-17:0) (SMP45071); Cardiolipin Biosynthesis CL(a-13:0/a-25:0/i-13:0/i-18:0) (SMP45072); Cardiolipin Biosynthesis CL(a-13:0/a-25:0/i-13:0/i-19:0) (SMP45073); Cardiolipin Biosynthesis CL(a-13:0/a-25:0/i-13:0/i-20:0) (SMP45074); Cardiolipin Biosynthesis CL(a-13:0/a-25:0/i-13:0/i-21:0) (SMP45075); Cardiolipin Biosynthesis CL(a-13:0/a-25:0/i-13:0/i-22:0) (SMP45076); Cardiolipin Biosynthesis CL(a-13:0/a-25:0/i-13:0/i-24:0) (SMP45077); Cardiolipin Biosynthesis CL(a-13:0/a-25:0/i-14:0/18:2(9Z,11Z)) (SMP45078); Cardiolipin Biosynthesis CL(a-13:0/a-25:0/i-14:0/a-13:0) (SMP45079); Cardiolipin Biosynthesis CL(a-13:0/a-25:0/i-14:0/a-15:0) (SMP45080); Cardiolipin Biosynthesis CL(a-13:0/a-25:0/i-14:0/a-17:0) (SMP45081); Cardiolipin Biosynthesis CL(a-13:0/a-25:0/i-14:0/a-21:0) (SMP45082)